Path2Models BMID000000140414: Taurine and hypotaurine metabolism
Organism: Clostridium cellulolyticum (strain ATCC 35319 / DSM 5812 / JCM 6584 / H10)
5 reactions and 8 genes.
The model assigns no subsystems; reactions are grouped by the KEGG pathway of their KEGG reaction, so a group may be only a fragment of its pathway. Arrows are two-way because the pipeline did not curate directions.

1. acetyl-CoA:phosphate acetyltransferase (MNXR4502_i), EC 2.3.1.8
   CoA + acetyl phosphate(2-) <=> acetyl-CoA(4-) + phosphate  (intracellular)
   Genes: Ccel_2137 or MetaCyc_GJET_2183_MONOMER
   KEGG R00230

2. 3-Sulfo-L-alanine carboxy-lyase (taurine-forming) (MNXR3211_i), EC 4.1.1.-, 4.1.1.15, 4.1.1.29
   H(+) + L-cysteate(1-) <=> CO(2) + taurine  (intracellular)
   Genes: Ccel_0981
   KEGG R01682

3. 3-Sulfino-L-alanine carboxy-lyase (MNXR215_i), EC 4.1.1.15, 4.1.1.29
   H(+) + 3-sulfino-L-alanine <=> CO(2) + hypotaurine zwitterion  (intracellular)
   Genes: Ccel_0981
   KEGG R02466

4. ATP:acetate phosphotransferase (MNXR390_i), EC 2.7.2.1, 2.7.2.15
   acetyl phosphate(2-) + ADP <=> acetate + ATP  (intracellular)
   Genes: Ccel_2136 or MetaCyc_GJET_2182_MONOMER
   KEGG R00315

5. L-glutamate:NAD+ oxidoreductase (deaminating) (MNXR32818_i), EC 1.4.1.2, 1.4.1.3, 1.4.1.4
   H2O + NAD(+) + L-glutamate <=> H(+) + NADH(2-) + NH4(+) + 2-oxoglutarate  (intracellular)
   Genes: Ccel_2430 or Ccel_1965 or Ccel_2545
   KEGG R00243

Genes: Ccel_2137, MetaCyc_GJET_2183_MONOMER, Ccel_0981, Ccel_2136, MetaCyc_GJET_2182_MONOMER, Ccel_2430, Ccel_1965, Ccel_2545